One subsystem of Escherichia coli W3110 (ModelSEED/ProjectNotebooks), a genome-scale metabolic model of Escherichia coli str. K-12 substr. W3110: 19 reactions and 18 genes.
The model file names no subsystems; reactions are grouped by the subsystem or pathway that their identifiers have in BiGG, VMH, KEGG or MetaCyc, so a group may be only a fragment of its pathway.

reaction | equation | compartment | EC | gene rule | PMID
Shikimate:NADP+ 5-oxidoreductase | NADP + Shikimate ⇌ NADPH + 3-Dehydroshikimate + H+ | cytosol | 1.1.1.25, 1.1.1.282 | peg_1648 or peg_3845 | -
ATP:shikimate 3-phosphotransferase | Shikimate + ATP ⇌ ADP + 3-phosphoshikimate | cytosol | 2.7.1.71 | peg_3736 | -
Phosphoenolpyruvate:3-phosphoshikimate | Phosphoenolpyruvate + 3-phosphoshikimate ⇌ Phosphate + 5-O--1-Carboxyvinyl-3-phosphoshikimate + H+ | cytosol | 2.5.1.19 | peg_874 | -
5-O-(1-Carboxyvinyl)-3-phosphoshikimate phosphate-lyase | 5-O--1-Carboxyvinyl-3-phosphoshikimate → Phosphate + H+ + Chorismate | cytosol | 4.2.3.5 | peg_2265 | -
Chorismate pyruvate-lyase (amino-accepting) | NH3 + Chorismate → H2O + H+ + Pyruvate + Anthranilate | cytosol | 4.1.3.27 | peg_1226 and peg_1225 | -
N-(5-Phospho-D-ribosyl)anthranilate:pyrophosphate | PRPP + Anthranilate → N-5-phosphoribosyl-anthranilate + PPi | cytosol | 2.4.2.18 | peg_1225 | -
N-(5-Phospho-beta-D-ribosyl)anthranilate ketol-isomerase | N-5-phosphoribosyl-anthranilate ⇌ 1-(2-carboxyphenylamino)-1-deoxyribulose 5-phosphate | cytosol | 5.3.1.24 | peg_1224 | -
1-(2-Carboxyphenylamino)-1-deoxy-D-ribulose-5-phosphate | H+ + 1-(2-carboxyphenylamino)-1-deoxyribulose 5-phosphate → CO2 + H2O + Indoleglycerol phosphate | cytosol | 4.1.1.48 | peg_1224 | -
(1S,2R)-1-C-(indol-3-yl)glycerol 3-phosphate | Indoleglycerol phosphate ⇌ Glyceraldehyde3-phosphate + indol | cytosol | 4.1.2.8, 4.2.1.20 | peg_1223 and peg_1222 | -
L-Serine hydro-lyase (adding indoleglycerol-phosphate) | L-Serine + indol ⇌ H2O + L-Tryptophan | cytosol | 4.2.1.122, 4.2.1.20 | peg_1223 and peg_1222 | -
Chorismate pyruvate-lyase (amino-accepting) | L-Glutamine + Chorismate → H+ + Pyruvate + L-Glutamate + Anthranilate | cytosol | 4.1.3.27 | peg_1226 and peg_1225 | -
Chorismate pyruvatemutase | Chorismate → Prephenate | cytosol | 5.4.99.5 | peg_2517 and peg_2516 | -
Prephenate hydro-lyase (decarboxylating) | Prephenate + H+ → Phenylpyruvate + CO2 + H2O | cytosol | 4.2.1.51, 4.2.1.91 | peg_2516 | -
Prephenate:NAD+ oxidoreductase(decarboxylating) | NAD + Prephenate → NADH + CO2 + p-hydroxyphenylpyruvate | cytosol | 1.3.1.12 | peg_2517 | -
Prephenate:NADP+ oxidoreductase(decarboxylating) | NADP + Prephenate → NADPH + CO2 + p-hydroxyphenylpyruvate | cytosol | 1.3.1.13 | peg_2517 | -
L-Aspartate:2-oxoglutarate aminotransferase | Pretyrosine + Oxaloacetate ⇌ L-Aspartate + Prephenate | cytosol | 2.6.1.57, 2.6.1.78 | peg_3891 | -
Phosphoenolpyruvate:D-erythrose-4-phosphate | H2O + D-Erythrose4-phosphate + Phosphoenolpyruvate → DAHP + Phosphate + H+ | cytosol | 2.5.1.54, 4.1.2.15 | peg_1660 or peg_2518 or peg_2517 or peg_721 or peg_2516 | -
2-Dehydro-3-deoxy-D-arabino-heptonate 7-phosphate phosphate-lyase | DAHP → Phosphate + H+ + 5-Dehydroquinate | cytosol | 4.2.3.4 | peg_3737 | -
3-Dehydroquinate hydro-lyase | 5-Dehydroquinate → H2O + 3-Dehydroshikimate | cytosol | 4.2.1.10 | peg_1649 | -

Genes: peg_2516, peg_1648, peg_3845, peg_3736, peg_1649, peg_3737, peg_1223, peg_1222, peg_1660, peg_2518, peg_2517, peg_721, peg_1226, peg_1225, peg_1224, peg_2265, peg_3891, peg_874

Subsystem: Phenylalanine, tyrosine and tryptophan biosynthesis